Path2Models BMID000000142168: Linoleic acid metabolism
Organism: Helicobacter pylori (strain Lithuania75)
1 reaction and 1 gene.
The model assigns no subsystems; reactions are grouped by the KEGG pathway of their KEGG reaction, so a group may be only a fragment of its pathway. Arrows are two-way because the pipeline did not curate directions.

1. Phosphatidylcholine 2-acylhydrolase (MNXR48787_i), EC 3.1.1.4
   linoleate + 1-acylglycerophosphocholine ⇌ a 1,2-diacyl-sn-glycero-3-phosphocholine + H2O  (intracellular)
   Genes: HPLT_02470
   KEGG R07064